One subsystem of Hyphomicrobium-nitrativorans (paromita98/RECONSTRUCTION-OF-GENOME-SCALE-METABOLIC-MODEL), a genome-scale metabolic model of Hyphomicrobium nitrativorans: 20 reactions and 4 genes.

- H2O + Gluconolactone → H+ + GLCN in the cytosol. D-Glucono-1,5-lactone lactonohydrolase (EC 3.1.1.17), no gene assigned.
- GLCN → H2O + 2-keto-3-deoxygluconate in the cytosol. D-gluconate hydro-lyase (2-dehydro-3-deoxy-D-gluconate-forming) (EC 4.2.1.140, 4.2.1.39), encoded by NC_022997_1_1976921_1978561.
- H2O + L-Arabinono-1,5-lactone → H+ + L-Arabinonate in the cytosol. L-Arabinono-1,5-lactone lactonohydrolase (EC 3.1.1.17), no gene assigned.
- H2O + L-Gulonolactone ⇌ H+ + Gulonate in the cytosol. L-Gulono-1,4-lactone lactonohydrolase (EC 3.1.1.17), no gene assigned.
- H2O + 2-Oxepanone → H+ + 6-Hydroxyhexanoate in the cytosol. epsilon-Caprolactone lactonohydrolase (EC 3.1.1.17), no gene assigned.
- 3-Phospho-D-erythronate ⇌ H2O + Phosphoenol-4-deoxy-3-tetrulosonate in the cytosol. 3-Phospho-D-erythronate hydro-lyase (EC 4.2.1.11), encoded by NC_022997_1_2272769_2274040.
- H2O + Dehydroascorbate → 2,3-Dioxo-L-gulonate in the cytosol. L-Dehydroascorbate lactonohydrolase (EC 3.1.1.17), no gene assigned.
- ATP + Glycerate → H+ + ADP + 2-Phospho-D-glycerate in the cytosol. ATP:(R)-glycerate 2-phosphotransferase (EC 2.7.1.31), encoded by NC_022997_1_3457569_3458693.
- 2-Phospho-D-glycerate ⇌ H2O + Phosphoenolpyruvate in the cytosol. 2-phospho-D-glycerate hydro-lyase (phosphoenolpyruvate-forming) (EC 4.2.1.11), encoded by NC_022997_1_2272769_2274040.
- H+ + ADP + Phosphoenolpyruvate → Pyruvate + ATP in the cytosol. ATP:pyruvate 2-O-phosphotransferase (EC 2.7.1.40), encoded by NC_022997_1_3189055_3190452.
- CO2 + H+ + Acetyl-CoA + 2 Reducedferredoxin ⇌ Pyruvate + CoA + 2 Oxidizedferredoxin in the cytosol. pyruvate ferredoxin oxidoreductase (EC 1.2.7.1, 1.2.7.2), no gene assigned.
- Pyruvate + 2 H+ + CoA + FMN → CO2 + Acetyl-CoA + FMNH2 in the cytosol. PDH2 (EC 1.2.7.1, 1.2.7.2), no gene assigned.
- CoA + 2-Oxobutyrate + 2 Oxidizedferredoxin → CO2 + H+ + Propionyl-CoA + 2 Reducedferredoxin in the cytosol. 2-oxobutanoate:ferredoxin 2-oxidoreductase (CoA-propionylating) (EC 1.2.7.1, 1.2.7.2), no gene assigned.
- H+ + Phosphoenolpyruvate + GDP → Pyruvate + GTP in the cytosol. GTP:pyruvate 2-O-phosphotransferase (EC 2.7.1.40), encoded by NC_022997_1_3189055_3190452.
- H+ + Phosphoenolpyruvate + CDP → Pyruvate + CTP in the cytosol. CTP:pyruvate 2-O-phosphotransferase (EC 2.7.1.40), encoded by NC_022997_1_3189055_3190452.
- H+ + UDP + Phosphoenolpyruvate → Pyruvate + UTP in the cytosol. UTP:pyruvate 2-O-phosphotransferase (EC 2.7.1.40), encoded by NC_022997_1_3189055_3190452.
- H+ + Phosphoenolpyruvate + IDP → Pyruvate + ITP in the cytosol. ITP:pyruvate 2-O-phosphotransferase (EC 2.7.1.40), encoded by NC_022997_1_3189055_3190452.
- H+ + Phosphoenolpyruvate + dADP → Pyruvate + dATP in the cytosol. dATP:pyruvate 2-O-phosphotransferase (EC 2.7.1.40), encoded by NC_022997_1_3189055_3190452.
- H+ + Phosphoenolpyruvate + dGDP → Pyruvate + dGTP in the cytosol. dGTP:pyruvate 2-O-phosphotransferase (EC 2.7.1.40), encoded by NC_022997_1_3189055_3190452.
- H+ + Phosphoenolpyruvate + NDP → Pyruvate + NTP in the cytosol. NTP:pyruvate O2-phosphotransferase (EC 2.7.1.40), encoded by NC_022997_1_3189055_3190452.

Genes: NC_022997_1_3189055_3190452, NC_022997_1_2272769_2274040, NC_022997_1_1976921_1978561, NC_022997_1_3457569_3458693

Subsystem: Entner-Doudoroff pathway II (non-phosphorylative)